Pyruvate metabolism in Escherichia coli O104:H4 (strain 2009EL-2050)
Subsystem of Path2Models BMID000000142551, a genome-scale metabolic model of Escherichia coli O104:H4 (strain 2009EL-2050). It holds 42 reactions and 61 genes.
The model assigns no subsystems; reactions are grouped by the KEGG pathway of their KEGG reaction, so a group may be only a fragment of its pathway. Arrows are two-way because the pipeline did not curate directions.

- CoA + acetoacetyl-CoA(4-) ⇌ 2 acetyl-CoA(4-) in the intracellular. Acetyl-CoA:acetyl-CoA C-acetyltransferase (EC 2.3.1.16, 2.3.1.9), encoded by O3M_05335.
- dihydrolipoylprotein + acetyl-CoA(4-) ⇌ CoA + [Dihydrolipoyllysine-residue acetyltransferase] S-acetyldihydrolipoyllysine in the intracellular. acetyl-CoA:enzyme N6-(dihydrolipoyl)lysine S-acetyltransferase (EC 2.3.1.12), encoded by O3M_20890 or O3M_20885 or O3M_20895.
- H(+) + [Dihydrolipoyllysine-residue acetyltransferase] S-acetyldihydrolipoyllysine + Thiamine diphosphate ⇌ 2-Hydroxyethyl-ThPP + Enzyme N6-(lipoyl)lysine in the intracellular. R03270 (EC 1.2.4.1), encoded by O3M_20895 or O3M_20885 or O3M_20890.
- H(+) + H(+) + pyruvate + Thiamine diphosphate ⇌ CO(2) + 2-Hydroxyethyl-ThPP in the intracellular. pyruvate:thiamin diphosphate acetaldehydetransferase (decarboxylating) (EC 1.2.4.1, 2.2.1.6, 4.1.1.1), encoded by O3M_20895 or O3M_00185 or O3M_00190 or O3M_21060 or O3M_21065 or O3M_24940 or O3M_24945 or O3M_20885 or O3M_20890.
- CO(2) + ADP + phosphoenolpyruvate ⇌ ATP + oxaloacetate in the intracellular. ATP:oxaloacetate carboxy-lyase (transphosphorylating;phosphoenolpyruvate-forming) (EC 4.1.1.49), encoded by O3M_02100 or O3M_23970.
- H(+) + NADH(2-) + oxaloacetate ⇌ NAD(+) + (S)-malate in the intracellular. (S)-malate:NAD+ oxidoreductase (EC 1.1.1.299, 1.1.1.37, 1.1.1.38), encoded by O3M_02830.
- H2O + fumarate(2-) ⇌ (S)-malate in the intracellular. (S)-malate hydro-lyase (fumarate-forming) (EC 4.2.1.2), encoded by O3M_12140 or O3M_12145 or O3M_23185.
- NAD(+) + (S)-malate ⇌ NADH(2-) + CO(2) + pyruvate in the intracellular. (S)-malate:NAD+ oxidoreductase (decarboxylating) (EC 1.1.1.38, 1.1.1.39, 1.1.1.40, 4.1.1.3), encoded by O3M_13065 or O3M_07180.
- H(+) + oxaloacetate + phosphate ⇌ CO(2) + H2O + phosphoenolpyruvate in the intracellular. phosphate:oxaloacetate carboxy-lyase (adding phosphate;phosphoenolpyruvate-forming) (EC 4.1.1.31), encoded by O3M_23970 or O3M_02100.
- CO(2) + pyruvate + NADPH ⇌ NADP(+) + (S)-malate in the intracellular. (S)-Malate:NADP+ oxidoreductase(oxaloacetate-decarboxylating) (EC 1.1.1.38, 1.1.1.39, 1.1.1.40, 4.1.1.3), encoded by O3M_07180.
- H(+) + FAD + (S)-malate ⇌ H(+) + FADH2 + oxaloacetate in the intracellular. (S)-Malate:(acceptor) oxidoreductase (EC 1.1.5.4, 1.1.99.16), encoded by O3M_08345.
- pyruvate + (S)-malate ⇌ (S)-lactate + oxaloacetate in the intracellular. (S)-Lactate:oxaloacetate oxidoreductase (EC 1.1.99.7), encoded by O3M_00830.
- H2O + (S)-lactaldehyde + NAD(+) ⇌ 2 H(+) + NADH(2-) + (S)-lactate in the intracellular. (S)-lactaldehyde:NAD+ oxidoreductase (EC 1.2.1.-, 1.2.1.21, 1.2.1.22), encoded by O3M_13385.
- 2 H(+) + pyruvate + 2 ferrocytochrome c ⇌ (S)-lactate + 2 ferricytochrome c in the intracellular. (S)-Lactate:ferricytochrome-c 2-oxidoreductase (EC 1.1.2.3), encoded by O3M_00830.
- H(+) + NADH(2-) + pyruvate ⇌ (S)-lactate + NAD(+) in the intracellular. (S)-Lactate:NAD+ oxidoreductase (EC 1.1.1.27), encoded by O3M_00830.
- H(+) + NADH(2-) + Enzyme N6-(lipoyl)lysine ⇌ dihydrolipoylprotein + NAD(+) in the intracellular. enzyme N6-(dihydrolipoyl)lysine:NAD+ oxidoreductase (EC 1.8.1.4), encoded by O3M_20885 or O3M_17990 or O3M_17995 or O3M_20890 or O3M_20895.
- H(+) + NADH(2-) + acetyl-CoA(4-) ⇌ CoA + acetaldehyde + NAD(+) in the intracellular. acetaldehyde:NAD+ oxidoreductase (CoA-acetylating) (EC 1.2.1.10), encoded by O3M_07220 or O3M_14420 or O3M_19705.
- H2O + methylglyoxal + NAD(+) ⇌ 2 H(+) + NADH(2-) + pyruvate in the intracellular. pyruvaldehyde:NAD+ oxidoreductase (EC 1.2.1.22, 1.2.1.23, 1.2.1.8), encoded by O3M_13385.
- H(+) + NADH(2-) + pyruvate ⇌ (R)-lactate + NAD(+) in the intracellular. (R)-Lactate:NAD+ oxidoreductase (EC 1.1.1.28), encoded by O3M_08730 or O3M_13545.
- H(+) + (R)-lactate + glutathione ⇌ (R)-S-lactoylglutathionate(1-) + H2O in the intracellular. (R)-S-Lactoylglutathione hydrolase (EC 3.1.2.6), encoded by O3M_20425.
- methylglyoxal + glutathione ⇌ (R)-S-lactoylglutathionate(1-) in the intracellular. (R)-S-Lactoylglutathione methylglyoxal-lyase (isomerizing) (EC 4.4.1.5), encoded by O3M_11940.
- H(+) + NADH(2-) + methylglyoxal ⇌ NAD(+) + (R)-lactaldehyde in the intracellular. (R)-Lactaldehyde:NAD+ oxidoreductase (EC 1.1.1.21, 1.1.1.78, 1.1.1.79), encoded by O3M_15365.
- pyruvate + ATP ⇌ H(+) + ADP + phosphoenolpyruvate in the intracellular. ATP:pyruvate 2-O-phosphotransferase (EC 2.7.1.40), encoded by O3M_10635 or O3M_11820 or O3M_06870 or O3M_11685.
- H2O + pyruvate + ATP ⇌ 2 H(+) + AMP + phosphoenolpyruvate + phosphate in the intracellular. ATP:pyruvate,water phosphotransferase (EC 2.7.9.2), encoded by O3M_11685 or O3M_10635 or O3M_11820.
- pyruvate + ribonucleoside triphosphate ⇌ ribonucleoside diphosphate + phosphoenolpyruvate in the intracellular. NTP:pyruvate O2-phosphotransferase (EC 2.7.1.40), encoded by O3M_10635 or O3M_11820 or O3M_11685.
- H(+) + oxaloacetate + GTP ⇌ CO(2) + GDP(2-) + phosphoenolpyruvate in the intracellular. GTP:oxaloacetate carboxy-lyase (adding GTP;phosphoenolpyruvate-forming) (EC 4.1.1.32), encoded by O3M_02100 or O3M_23970.
- H2O + pyruvate + Ubiquinone ⇌ CO(2) + acetate + Ubiquinol in the intracellular. pyruvate:ubiquinone oxidoreductase (EC 1.2.5.1), encoded by O3M_16965.
- acetyl phosphate(2-) + ADP ⇌ acetate + ATP in the intracellular. ATP:acetate phosphotransferase (EC 2.7.2.1, 2.7.2.15), encoded by O3M_07965.
- H(+) + acetate + ATP ⇌ diphosphate(3-) + acetyl AMP in the intracellular. ATP:acetate adenylyltransferase (EC 6.2.1.1), encoded by O3M_23425.
- H(+) + AMP + acetyl-CoA(4-) ⇌ CoA + acetyl AMP in the intracellular. acetyl adenylate:CoA acetyltransferase (EC 6.2.1.1), encoded by O3M_23425.
- acetyl phosphate(2-) + phosphate ⇌ diphosphate(3-) + acetate in the intracellular. diphosphate:acetate phosphotransferase (EC 2.7.2.12), encoded by O3M_07965.
- H2O + acetyl phosphate(2-) ⇌ H(+) + acetate + phosphate in the intracellular. Acetyl phosphate phosphohydrolase (EC 3.6.1.7), encoded by O3M_16475.
- CoA + acetate + ATP ⇌ acetyl-CoA(4-) + ADP + phosphate in the intracellular. Acetate:CoA ligase (ADP-forming) (EC 6.2.1.13), encoded by O3M_23425.
- H2O + acetyl-CoA(4-) + 3-methyl-2-oxobutanoate ⇌ H(+) + CoA + (2S)-2-isopropylmalate(2-) in the intracellular. acetyl-CoA:3-methyl-2-oxobutanoate C-acetyltransferase (thioester-hydrolysing, carboxymethyl-forming) (EC 2.3.3.13, 4.1.3.12), encoded by O3M_21080.
- CoA + acetyl phosphate(2-) ⇌ acetyl-CoA(4-) + phosphate in the intracellular. acetyl-CoA:phosphate acetyltransferase (EC 2.3.1.8), encoded by O3M_07960 or O3M_07205.
- CoA + pyruvate ⇌ acetyl-CoA(4-) + formate in the intracellular. Acetyl-CoA:formate C-acetyltransferase (EC 1.97.1.4, 2.3.1.54), encoded by O3M_03410 or O3M_16810 or O3M_17205 or O3M_23995 or O3M_20885 or O3M_20890 or O3M_20895.
- H2O + acetyl-CoA(4-) + glyoxylate ⇌ H(+) + CoA + (S)-malate in the intracellular. acetyl-CoA:glyoxylate C-acetyltransferase (thioester-hydrolysing, carboxymethyl-forming) (EC 2.3.3.9, 4.1.3.2), encoded by O3M_04115 or O3M_23730.
- H(+) + oxaloacetate + NADPH ⇌ NADP(+) + (S)-malate in the intracellular. (S)-malate:NADP+ oxidoreductase (EC 1.1.1.299, 1.1.1.82), encoded by O3M_02830.
- H(+) + malonyl-CoA(5-) + ADP + phosphate ⇌ acetyl-CoA(4-) + ATP + bicarbonate in the intracellular. Acetyl-CoA:carbon-dioxide ligase (ADP-forming) (EC 6.4.1.2), encoded by O3M_02730 or O3M_02735 or O3M_07865 or O3M_20545.
- H(+) + CO(2) + reduced ferredoxin + acetyl-CoA(4-) ⇌ CoA + oxidized ferredoxin + pyruvate in the intracellular. pyruvate:ferredoxin 2-oxidoreductase (CoA-acetylating) (EC 1.2.7.-, 1.2.7.1), encoded by O3M_03410 or O3M_16810 or O3M_17205 or O3M_20885 or O3M_20890 or O3M_20895 or O3M_23995 or O3M_13560.
- H(+) + CO(2) + phosphoenolpyruvate + IDP ⇌ ITP(3-) + oxaloacetate in the intracellular. ITP:oxaloacetate carboxy-lyase (adding ITP; phosphoenolpyruvate-forming) (EC 4.1.1.32, 4.1.1.49), encoded by O3M_02100 or O3M_23970.
- succinate(2-) + Ubiquinone ⇌ Ubiquinol + fumarate(2-) in the intracellular. Succinate:ubiquinone oxidoreductase (EC 1.3.5.1), encoded by O3M_18000 or O3M_18005 or O3M_18010 or O3M_18015 or O3M_22765 or O3M_22770 or O3M_22775 or O3M_22780.

Genes: O3M_20895, O3M_00185, O3M_00190, O3M_21060, O3M_21065, O3M_24940, O3M_24945, O3M_20885, O3M_20890, O3M_10635, O3M_11820, O3M_06870, O3M_11685, O3M_17990, O3M_17995, O3M_02100, O3M_23970, O3M_12140, O3M_12145, O3M_23185, O3M_02830, O3M_05335, O3M_21080, O3M_07220, O3M_14420, O3M_19705, O3M_07960, O3M_07205, O3M_07965, O3M_13385, O3M_11940, O3M_08730, O3M_13545, O3M_20425, O3M_13065, O3M_07180, O3M_03410, O3M_16810, O3M_17205, O3M_23995, O3M_08345, O3M_04115, O3M_23730, O3M_00830, O3M_16965, O3M_23425, O3M_02730, O3M_02735, O3M_07865, O3M_20545, O3M_15365, O3M_16475, O3M_13560, O3M_18000, O3M_18005, O3M_18010, O3M_18015, O3M_22765, O3M_22770, O3M_22775, O3M_22780